One subsystem of AGORA2 Helicobacter pylori GAM249T, a genome-scale metabolic model of Helicobacter pylori GAM249T, version 2.01: 36 reactions and 26 genes.
Reactions are grouped by the subsystem they have in other AGORA2 strains.

1. R07384
   CMP + 2 proton + Plasmenylethanolamine ⇌ 1-Alkenyl-2-acylglycerol + CDP-ethanolamine(1-)  (cytoplasm)
   Genes: HMPREF1410_RS06600 or WP_001948562.1

2. Ethanolamine ammonia-lyase, EC 4.3.1.7
   Ethanolamine → Acetaldehyde + Ammonium  (cytoplasm)
   Genes: HMPREF1410_RS02870 or WP_001947997.1

3. glucosamine-1-phosphate N-acetyltransferase, EC 2.3.1.157
   Acetyl-CoA + D-Glucosamine 1-phosphate → N-Acetyl-D-glucosamine 1-phosphate + Coenzyme A + proton  (cytoplasm)
   Genes: 1159038.3.1170_5_4.peg

4. glutamine synthetase (uaaAgld), EC 6.3.1.2
   ATP + Ammonium + Undecaprenyl-diphospho-N-acetylmuramoyl-(N-acetylglucosamine)-L-alanyl-D-glutamyl-L-lysyl-D-alanyl-D-alanine → ADP + proton + hydrogenphosphate + Undecaprenyl-diphospho-N-acetylmuramoyl-(N-acetylglucosamine)-L-alanyl-D-glutaminyl-L-lysyl-D-alanyl-D-alanine  (cytoplasm)
   Genes: HMPREF1410_RS06520

5. Hexadecanoyl(palmitoyl)-glycerol-3-phosphate O-acyltransferase
   Glycerol 3-phosphate + fa6coa,Iso-C16:0 CoA Isohexadecanoyl-CoA ⇌ 1-hexadecanoyl-sn-glycerol 3-phosphate + Coenzyme A  (cytoplasm)
   Genes: WP_001877123.1 or (HMPREF1410_RS06740 and HMPREF1410_RS10055)

6. phosphoglucosamine mutase, EC 5.4.2.10
   D-Glucosamine 1-phosphate ⇌ D-Glucosamine 6-phosphate  (cytoplasm)
   Genes: 1159038.3.1565_3.peg or 1159038.3.445_3.peg

7. Stearoyl-glycerol-3-phosphate O-acyltransferase
   Glycerol 3-phosphate + Stearoyl-CoA (n-C18:0CoA) → 1-octadecanoyl-sn-glycerol 3-phosphate + Coenzyme A  (cytoplasm)
   Genes: WP_001877123.1 or (HMPREF1410_RS10055 and HMPREF1410_RS06740)

8. Tetradecanoyl-CoA(myristoyl)-glycerol-3-phosphate O-acyltransferase
   Glycerol 3-phosphate + Tetradecanoyl-CoA (n-C14:0CoA) ⇌ 1-tetradecanoyl-sn-glycerol 3-phosphate + Coenzyme A  (cytoplasm)
   Genes: WP_001877123.1 or (HMPREF1410_RS06740 and HMPREF1410_RS10055)

9. DTDP-4-Dehydrorhamnose 3, 5-Epimerase, EC 5.1.3.13
   dTDP-4-dehydro-6-deoxy-alpha-D-glucose(2-) → dTDP-4-dehydro-6-deoxy-L-mannose(2-)  (cytoplasm)

10. myristoyl-lipoteichoic acid synthesis (n=24), linked, N-acetylglucosamine substituted, EC 2.7.8.-
   Myristoyllipoteichoic acid (n=24), linked, unsubstituted + 24 UDP-N-acetyl-alpha-D-glucosamine(2-) ⇌ 24 proton + Myristoyllipoteichoic acid (n=24), linked, N-acetyl-D-glucosamine + 24 UDP  (cytoplasm)
   Genes: HMPREF1410_RS06105

11. palmitoyl-lipoteichoic acid synthesis (n=24), linked, N-acetylglucosamine substituted, EC 2.7.8.-
   Palmitoyllipoteichoic acid (n=24), linked, unsubstituted + 24 UDP-N-acetyl-alpha-D-glucosamine(2-) ⇌ 24 proton + Palmitoyllipoteichoic acid (n=24), linked, N-acetyl-D-glucosamine + 24 UDP  (cytoplasm)
   Genes: HMPREF1410_RS06105

12. stearoyl-lipoteichoic acid synthesis (n=24), linked, N-acetylglucosamine substituted, EC 2.7.8.-
   Stearoyllipoteichoic acid (n=24), linked, unsubstituted + 24 UDP-N-acetyl-alpha-D-glucosamine(2-) ⇌ 24 proton + Stearoyllipoteichoic acid (n=24), linked, N-acetyl-D-glucosamine + 24 UDP  (cytoplasm)
   Genes: HMPREF1410_RS06105

13. anteisopentadecanoyl-lipoteichoic acid synthesis (n=24), linked, N-acetylglucosamine substituted, EC 2.7.8.-
   Anteisopentadecanoyllipoteichoic acid (n=24), linked, unsubstituted + 24 UDP-N-acetyl-alpha-D-glucosamine(2-) ⇌ Anteisopentadecanoyllipoteichoic acid (n=24), linked, N-acetyl-D-glucosamine + 24 proton + 24 UDP  (cytoplasm)
   Genes: HMPREF1410_RS06105

14. anteisoheptadecanoyl-lipoteichoic acid synthesis (n=24), linked, N-acetylglucosamine substituted, EC 2.7.8.-
   Anteisoheptadecanoyllipoteichoic acid (n=24), linked, unsubstituted + 24 UDP-N-acetyl-alpha-D-glucosamine(2-) ⇌ Anteisoheptadecanoyllipoteichoic acid (n=24), linked, N-acetyl-D-glucosamine + 24 proton + 24 UDP  (cytoplasm)
   Genes: HMPREF1410_RS06105

15. isotetradecanoyl-lipoteichoic acid synthesis (n=24), linked, N-acetylglucosamine substituted, EC 2.7.8.-
   Isotetradecanoyllipoteichoic acid (n=24), linked, unsubstituted + 24 UDP-N-acetyl-alpha-D-glucosamine(2-) ⇌ 24 proton + Isotetradecanoyllipoteichoic acid (n=24), linked, N-acetyl-D-glucosamine + 24 UDP  (cytoplasm)
   Genes: HMPREF1410_RS06105

16. isopentadecanoyl-lipoteichoic acid synthesis (n=24), linked, N-acetylglucosamine substituted, EC 2.7.8.-
   Isopentadecanoyllipoteichoic acid (n=24), linked, unsubstituted + 24 UDP-N-acetyl-alpha-D-glucosamine(2-) ⇌ 24 proton + Isopentadecanoyllipoteichoic acid (n=24), linked, N-acetyl-D-glucosamine + 24 UDP  (cytoplasm)
   Genes: HMPREF1410_RS06105

17. isohexadecanoyl-lipoteichoic acid synthesis (n=24), linked, N-acetylglucosamine substituted, EC 2.7.8.-
   Isohexadecanoyllipoteichoic acid (n=24), linked, unsubstituted + 24 UDP-N-acetyl-alpha-D-glucosamine(2-) ⇌ 24 proton + Isohexadecanoyllipoteichoic acid (n=24), linked, N-acetyl-D-glucosamine + 24 UDP  (cytoplasm)
   Genes: HMPREF1410_RS06105

18. isoheptadecanoyl-lipoteichoic acid synthesis (n=24), linked, N-acetylglucosamine substituted, EC 2.7.8.-
   Isoheptadecanoyllipoteichoic acid (n=24), linked, unsubstituted + 24 UDP-N-acetyl-alpha-D-glucosamine(2-) ⇌ 24 proton + Isoheptadecanoyllipoteichoic acid (n=24), linked, N-acetyl-D-glucosamine + 24 UDP  (cytoplasm)
   Genes: HMPREF1410_RS06105

19. UDP-N-acetylenolpyruvoylglucosamine reductase, EC 1.1.1.158
   proton + Nicotinamide adenine dinucleotide phosphate - reduced + UDP-N-acetyl-3-O-(1-carboxyvinyl)-D-glucosamine → Nicotinamide adenine dinucleotide phosphate + UDP-N-acetylmuramate  (cytoplasm)
   Genes: HMPREF1410_RS02670 or WP_001925942.1

20. UDP-N-acetylmuramoyl-L-alanine synthetase, EC 6.3.2.8
   L-alanine + ATP + UDP-N-acetylmuramate → ADP + proton + hydrogenphosphate + UDP-N-acetylmuramoyl-L-alanine  (cytoplasm)
   Genes: HMPREF1410_RS04575 or WP_001948449.1

21. UDP-N-acetylmuramoyl-L-alanyl-D-glutamate synthetase, EC 6.3.2.9
   ATP + D-Glutamate + UDP-N-acetylmuramoyl-L-alanine → ADP + proton + hydrogenphosphate + UDP-N-acetylmuramoyl-L-alanyl-D-glutamate  (cytoplasm)
   Genes: HMPREF1410_RS06595 or WP_001948561.1

22. UDP-N-acetylmuramoyl-L-alanyl-D-glutamate:L-lysine ligase
   ATP + L-lysine + UDP-N-acetylmuramoyl-L-alanyl-D-glutamate ⇌ ADP + proton + hydrogenphosphate + UDP-N-acetylmuramoyl-L-alanyl-alpha-D-glutamyl-L-lysine  (cytoplasm)
   Genes: HMPREF1410_RS05310 or WP_001948348.1

23. UDP-N-acetylmuramoyl-L-alanyl-D-glutamyl-meso-2,6-diaminopimelate synthetase, EC 6.3.2.13
   meso-2,6-Diaminoheptanedioate + ATP + UDP-N-acetylmuramoyl-L-alanyl-D-glutamate → ADP + proton + hydrogenphosphate + UDP-N-acetylmuramoyl-L-alanyl-D-gamma-glutamyl-meso-2,6-diaminopimelate  (cytoplasm)
   Genes: HMPREF1410_RS06820

24. UDP-N-acetylmuramoyl-L-alanyl-D-glutamyl-meso-2,6-diaminopimeloyl-D-alanyl-D-alanine synthetase, EC 6.3.2.15
   D-Alanyl-D-alanine + ATP + UDP-N-acetylmuramoyl-L-alanyl-D-gamma-glutamyl-meso-2,6-diaminopimelate → ADP + proton + hydrogenphosphate + UDP-N-acetylmuramoyl-L-alanyl-D-glutamyl-meso-2,6-diaminopimeloyl-D-alanyl-D-alanine  (cytoplasm)

25. phospho-N-acetylmuramoyl-pentapeptide-transferase (meso-2,6-diaminopimelate), EC 2.7.8.13
   Undecaprenyl phosphate + UDP-N-acetylmuramoyl-L-alanyl-D-glutamyl-meso-2,6-diaminopimeloyl-D-alanyl-D-alanine → Undecaprenyl-diphospho-N-acetylmuramoyl-L-alanyl-D-glutamyl-meso-2,6-diaminopimeloyl-D-alanyl-D-alanine + UMP  (cytoplasm)
   Genes: WP_001948562.1 or HMPREF1410_RS06600

26. UDP-N-acetylglucosamine-N-acetylmuramyl-(pentapeptide)pyrophosphoryl-undecaprenol N-acetylglucosamine transferase, EC 2.4.1.227
   UDP-N-acetyl-alpha-D-glucosamine(2-) + Undecaprenyl-diphospho-N-acetylmuramoyl-L-alanyl-D-glutamyl-meso-2,6-diaminopimeloyl-D-alanyl-D-alanine → proton + Undecaprenyl-diphospho-N-acetylmuramoyl-(N-acetylglucosamine)-L-ala-D-glu-meso-2,6-diaminopimeloyl-D-ala-D-ala + UDP  (cytoplasm)
   Genes: WP_025454628.1 or HMPREF1410_RS08145

27. glutamine synthetase (uaagmda), EC 6.3.1.2
   ATP + Ammonium + Undecaprenyl-diphospho-N-acetylmuramoyl-(N-acetylglucosamine)-L-ala-D-glu-meso-2,6-diaminopimeloyl-D-ala-D-ala → ADP + proton + hydrogenphosphate + Undecaprenyl-diphospho-N-acetylmuramoyl-(N-acetylglucosamine)-L-alanyl-D-glutaminyl-meso-2,6-diaminopimeloyl-D-alanyl-D-alanine  (cytoplasm)
   Genes: HMPREF1410_RS06520

28. Peptidoglycan subunit synthesis
   Peptidoglycan polymer (n-1 subunits) + proton + Undecaprenyl-diphospho-N-acetylmuramoyl-(N-acetylglucosamine)-L-ala-D-glu-meso-2,6-diaminopimeloyl-D-ala-D-ala → Peptidoglycan polymer (n subunits) + Carbon dioxide + Undecaprenyl diphosphate  (cytoplasm)
   Genes: HMPREF1410_RS04700

29. undecaprenyl-diphosphatase, EC 3.6.1.27
   Water + Undecaprenyl diphosphate → proton + hydrogenphosphate + Undecaprenyl phosphate  (cytoplasm)

30. UDP-N-acetylglucosamine:undecaprenylphosphate N-acetylglucosamine -1-phosphate transferase, EC 2.7.8.33
   UDP-N-acetyl-alpha-D-glucosamine(2-) + Undecaprenyl phosphate → UMP + Undecaprenyl diphospho N-acetyl-glucosamine  (cytoplasm)
   Genes: HMPREF1410_RS06105

31. phospho-N-acetylmuramoyl-pentapeptide-transferase (gamma-glutamate), EC 2.7.8.13
   UDP-N-acetylmuramoyl-L-alanyl-gamma-D-glutamyl-L-lysyl-D-alanyl-D-alanine + Undecaprenyl phosphate → Undecaprenyl-diphospho-N-acetylmuramoyl-L-alanyl-gamma-D-glutamyl-L-lysyl-D-alanyl-D-alanine + UMP  (cytoplasm)
   Genes: HMPREF1410_RS06600 or WP_001948562.1

32. UDP-N-acetylglucosamine-N-acetylmuramyl-(pentapeptide)pyrophosphoryl-undecaprenol N-acetylglucosamine transferase, EC 2.4.1.227
   Undecaprenyl-diphospho-N-acetylmuramoyl-L-alanyl-gamma-D-glutamyl-L-lysyl-D-alanyl-D-alanine + UDP-N-acetyl-alpha-D-glucosamine(2-) → proton + Undecaprenyl-diphospho-N-acetylmuramoyl-(N-acetylglucosamine)-L-alanyl-gamma-D-glutamyl-L-lysyl-D-alanyl-D-alanine + UDP  (cytoplasm)
   Genes: WP_025454628.1 or HMPREF1410_RS08145

33. glutamine synthetase (uaaGgla), EC 6.3.1.2
   ATP + Ammonium + Undecaprenyl-diphospho-N-acetylmuramoyl-(N-acetylglucosamine)-L-alanyl-gamma-D-glutamyl-L-lysyl-D-alanyl-D-alanine → ADP + proton + hydrogenphosphate + Undecaprenyl-diphospho-N-acetylmuramoyl-(N-acetylglucosamine)-L-alanyl-D-isoglutaminyl-L-lysyl-D-alanyl-D-alanine  (cytoplasm)
   Genes: HMPREF1410_RS06520

34. UDP-N-acetylmuramate:NADP+ oxidoreductase
   proton + Nicotinamide adenine dinucleotide - reduced + UDP-N-acetyl-3-O-(1-carboxyvinyl)-D-glucosamine → Nicotinamide adenine dinucleotide + UDP-N-acetylmuramate  (cytoplasm)
   Genes: WP_001925942.1

35. Undecaprenyl diphosphate synthase, EC 2.5.1.31
   Farnesyl diphosphate + 8 Isopentenyl diphosphate → 8 Diphosphate + Undecaprenyl diphosphate  (cytoplasm)
   Genes: HMPREF1410_RS03855

36. URFGTT, EC 2.1.1.-
   2-Octaprenyl-6-methoxy-1,4-benzoquinone + S-Adenosyl-L-methionine → 2-Octaprenyl-3-methyl-6-methoxy-1,4-benzoquinone + S-Adenosyl-L-homocysteine + proton  (cytoplasm)
   Genes: 1159038.3.1461_13.peg

Genes: HMPREF1410_RS06105, HMPREF1410_RS05310, WP_001948348.1, HMPREF1410_RS06600, WP_001948562.1, HMPREF1410_RS02870, WP_001947997.1, 1159038.3.1170_5_4.peg, HMPREF1410_RS06520, WP_001877123.1, HMPREF1410_RS06740, HMPREF1410_RS10055, HMPREF1410_RS04700, 1159038.3.1565_3.peg, 1159038.3.445_3.peg, HMPREF1410_RS06820, WP_025454628.1, HMPREF1410_RS08145, HMPREF1410_RS06595, WP_001948561.1, HMPREF1410_RS04575, WP_001948449.1, HMPREF1410_RS02670, WP_001925942.1, HMPREF1410_RS03855, 1159038.3.1461_13.peg

Subsystem: Cell wall biosynthesis